Biotin metabolism - Citrobacter sp. FDAARGOS_156
KEGG pathway cif00780
Organism: Citrobacter sp. FDAARGOS_156 (Prokaryotes > Bacteria > Enterobacteria > Citrobacter)
Derived from the reference map by orthology, which does not show that the pathway is active here.
Class: Metabolism > Metabolism of cofactors and vitamins

Biotin (vitamin H or vitamin B7) is the essential cofactor of biotin-dependent carboxylases, such as pyruvate carboxylase and acetyl-CoA carboxylase. Mammals cannot synthesize biotin, while in bacteria, fungi, and plants it is synthesized from pimelate thioester through different pathways. In E. coli and many organisms, pimelate thioester is derived from malonyl-ACP. The pathway starts with the methylation to malonyl-ACP methyl ester, followed by the fatty acid chain elongation cycle to form pimeloyl-ACP methyl ester, which is then demethylated to form pimeloyl-ACP. Pimeloyl-ACP is converted to biotin through the final four steps in the biotin bicyclic ring assembly, which are conserved among biotin-producing organisms. In B. subtilis, biotin is derived from pimeloyl-ACP formed by oxidative cleavage of long-chain acyl-ACPs. Some bacteria synthesize biotin from pimeloyl-CoA derived from pimelate. Biotin is covalently attached to biotin-dependent carboxylase by biotin protein ligase, also known as holocarboxylase synthase in mammals, to form an active holocarboxylase. After degradation of the biotinylated carboxylase into biocytin, it is further degraded by biotinidase to release free biotin, which is recycled in holocarboxylase synthesis. Biotin is catabolized by beta-oxidation of the valeric acid side chain or oxidation of sulfur in the heterocyclic ring.

Pimeloyl-ACP biosynthesis, BioC-BioH pathway, malonyl-ACP => pimeloyl-ACP (module M00572, complete in this genome)
1. Malonyl-[acyl-carrier protein] => Malonyl-[acp] methyl ester. S-Adenosyl-L-methionine + Malonyl-[acyl-carrier protein] <=> S-Adenosyl-L-homocysteine + Malonyl-[acp] methyl ester (R09543, EC 2.1.1.197). Catalysed by malonyl-CoA O-methyltransferase: AL515_08500.
2. Malonyl-[acp] methyl ester => 3-Ketoglutaryl-[acp] methyl ester. Malonyl-[acp] methyl ester + Malonyl-[acyl-carrier protein] <=> 3-Ketoglutaryl-[acp] methyl ester + CO2 + Acyl-carrier protein (R10115, EC 2.3.1.179, 2.3.1.41). Catalysed by 3-oxoacyl-[acyl-carrier-protein] synthase I: AL515_16080, AL515_22080; 3-oxoacyl-[acyl-carrier-protein] synthase II: AL515_14660, AL515_22095.
3. 3-Ketoglutaryl-[acp] methyl ester => 3-Hydroxyglutaryl-[acp] methyl ester. 3-Ketoglutaryl-[acp] methyl ester + NADPH + H+ <=> 3-Hydroxyglutaryl-[acp] methyl ester + NADP+ (R10116, EC 1.1.1.100). Catalysed by 3-oxoacyl-[acyl-carrier protein] reductase: AL515_08850, AL515_14670, AL515_22090.
4. 3-Hydroxyglutaryl-[acp] methyl ester => Enoylglutaryl-[acp] methyl ester. 3-Hydroxyglutaryl-[acp] methyl ester <=> Enoylglutaryl-[acp] methyl ester + H2O (R10117, EC 4.2.1.59). Catalysed by 3-hydroxyacyl-[acyl-carrier-protein] dehydratase: fabZ (AL515_05645).
5. Enoylglutaryl-[acp] methyl ester => Glutaryl-[acp] methyl ester. Enoylglutaryl-[acp] methyl ester + NADPH + H+ <=> Glutaryl-[acp] methyl ester + NADP+ (R10118, EC 1.3.1.10). Catalysed by enoyl-[acyl-carrier protein] reductase I: fabI (AL515_13060).
6. Glutaryl-[acp] methyl ester => 3-Ketopimeloyl-[acp] methyl ester. Glutaryl-[acp] methyl ester + Malonyl-[acyl-carrier protein] <=> 3-Ketopimeloyl-[acp] methyl ester + CO2 + Acyl-carrier protein (R10119, EC 2.3.1.179, 2.3.1.41). Catalysed by 3-oxoacyl-[acyl-carrier-protein] synthase I: AL515_16080, AL515_22080; 3-oxoacyl-[acyl-carrier-protein] synthase II: AL515_14660, AL515_22095.
7. 3-Ketopimeloyl-[acp] methyl ester => 3-Hydroxypimeloyl-[acp] methyl ester. 3-Ketopimeloyl-[acp] methyl ester + NADPH + H+ <=> 3-Hydroxypimeloyl-[acp] methyl ester + NADP+ (R10120, EC 1.1.1.100). Catalysed by 3-oxoacyl-[acyl-carrier protein] reductase: AL515_08850, AL515_14670, AL515_22090.
8. 3-Hydroxypimeloyl-[acp] methyl ester => Enoylpimeloyl-[acp] methyl ester. 3-Hydroxypimeloyl-[acp] methyl ester <=> Enoylpimeloyl-[acp] methyl ester + H2O (R10121, EC 4.2.1.59). Catalysed by 3-hydroxyacyl-[acyl-carrier-protein] dehydratase: fabZ.
9. Enoylpimeloyl-[acp] methyl ester => Pimeloyl-[acyl-carrier protein] methyl ester. Enoylpimeloyl-[acp] methyl ester + NADPH + H+ <=> Pimeloyl-[acyl-carrier protein] methyl ester + NADP+ (R10122, EC 1.3.1.10). Catalysed by enoyl-[acyl-carrier protein] reductase I: fabI.
10. Pimeloyl-[acyl-carrier protein] methyl ester => Pimeloyl-[acyl-carrier protein]. Pimeloyl-[acyl-carrier protein] methyl ester + H2O <=> Pimeloyl-[acyl-carrier protein] + Methanol (R09725, EC 3.1.1.85). Catalysed by pimeloyl-[acyl-carrier protein] methyl ester esterase: AL515_21735.

Biotin biosynthesis, pimeloyl-ACP/CoA => biotin (module M00123, complete in this genome)
1. Pimeloyl-[acyl-carrier protein] => 8-Amino-7-oxononanoate. Pimeloyl-[acyl-carrier protein] + L-Alanine <=> 8-Amino-7-oxononanoate + Acyl-carrier protein + CO2 (R10124, EC 2.3.1.47). Catalysed by 8-amino-7-oxononanoate synthase: bioF (AL515_08495).
2. New starting compound: Pimeloyl-CoA => 8-Amino-7-oxononanoate. Pimeloyl-CoA + L-Alanine <=> 8-Amino-7-oxononanoate + CoA + CO2 (R03210, EC 2.3.1.47). Catalysed by 8-amino-7-oxononanoate synthase: bioF.
3. 8-Amino-7-oxononanoate => 7,8-Diaminononanoate. S-Adenosyl-L-methionine + 8-Amino-7-oxononanoate <=> S-Adenosyl-4-methylthio-2-oxobutanoate + 7,8-Diaminononanoate (R03231, EC 2.6.1.62). Catalysed by adenosylmethionine---8-amino-7-oxononanoate aminotransferase: AL515_08485.
4. 7,8-Diaminononanoate => Dethiobiotin. ATP + 7,8-Diaminononanoate + CO2 <=> ADP + Orthophosphate + Dethiobiotin (R03182, EC 6.3.3.3). Catalysed by dethiobiotin synthetase: AL515_08505, AL515_11850.
5. Dethiobiotin => Biotin. Dethiobiotin + Sulfur donor + 2 S-Adenosyl-L-methionine + 2 e- + 2 H+ <=> Biotin + 2 L-Methionine + 2 5'-Deoxyadenosine (R01078, EC 2.8.1.6). Catalysed by biotin synthase: AL515_08490.

Further reactions
  8-Amino-7-(carboxyamino)nonanoate => Dethiobiotin. 8-Amino-7-(carboxyamino)nonanoate + ATP <=> Dethiobiotin + ADP + Orthophosphate (R12934, EC 6.3.3.3). Catalysed by dethiobiotin synthetase: AL515_08505, AL515_11850.
  Biotin => Biotinyl-5'-AMP. ATP + Biotin <=> Diphosphate + Biotinyl-5'-AMP (R01074, EC 6.3.4.15). Catalysed by BirA family transcriptional regulator, biotin operon repressor / biotin---[acetyl-CoA-carboxylase] ligase: AL515_02505.
  Biotinyl-5'-AMP => Holo-[carboxylase]. Biotinyl-5'-AMP + Apo-[carboxylase] <=> AMP + Holo-[carboxylase] (R05145, EC 6.3.4.15). Catalysed by BirA family transcriptional regulator, biotin operon repressor / biotin---[acetyl-CoA-carboxylase] ligase: AL515_02505.
  Biotin sulfoxide => Biotin. Biotin sulfoxide + NADPH + H+ <=> Biotin + NADP+ + H2O (R10127, EC 1.-.-.-). Catalysed by biotin/methionine sulfoxide reductase: AL515_00295.

Modules complete in this genome
  Biotin biosynthesis, pimeloyl-ACP/CoA => biotin (M00123)
  Pimeloyl-ACP biosynthesis, BioC-BioH pathway, malonyl-ACP => pimeloyl-ACP (M00572)
